One subsystem of SRR9220585.asm1 (Gibbons-Lab/2021_microbiome_course_data), a genome-scale metabolic model of an organism or community that the file does not name: 3 reactions and 2 genes.
The model file names no subsystems; reactions are grouped by the subsystem or pathway that their identifiers have in BiGG, VMH, KEGG or MetaCyc, so a group may be only a fragment of its pathway.

1. Cytochrome c reductase  pqq dependent
   2 Ferricytochrome c C42H52FeN8O6S2 [cytosol] + Reduced pyrroloquinoline-quinone [periplasm] => 2 Ferrocytochrome c C42H53FeN8O6S2 [cytosol] + Pyrroloquinoline-quinone [periplasm]

2. Phenethylamine pqq  oxidoreductase  deaminating
   H2O + Phenethylamine + Pyrroloquinoline-quinone => Ammonium + Phenylacetaldehyde + Reduced pyrroloquinoline-quinone  (periplasm)
   Genes: k141_540_11

3. PhenylethylalcoholPQQ oxidoreductase
   Phenylethyl alcohol + Pyrroloquinoline-quinone + H+ => Phenylacetaldehyde + Reduced pyrroloquinoline-quinone  (periplasm)
   Genes: k141_528_290

Genes: k141_540_11, k141_528_290

Subsystem: Aromatic Compounds Degradation, Phenylacetyl CoA Catabolom